One subsystem of AGORA2 Escherichia coli P0304816 5, a genome-scale metabolic model of Escherichia coli P0304816 5, version 2.01: 10 reactions and 7 genes.

- Acetyl-CoA + Butanoyl-CoA <=> 3-Oxohexanoyl-CoA + CoA in the cytosol. acetyl-CoA C-acyltransferase (butanoyl-CoA) (r) (EC 2.3.1.16), encoded by (ECP03048165_RS15020 or ECP03048165_RS23375) or (ECP03048165_RS23375 or ECP03048165_RS15020 or ECP03048165_RS17800).
- Acetyl-CoA + Hexanoyl-CoA (n-C6:0CoA) <=> 3-Oxooctanoyl-CoA + CoA in the cytosol. acetyl-CoA C-acyltransferase (hexanoyl-CoA) (r) (EC 2.3.1.16), encoded by ECP03048165_RS23375 or ECP03048165_RS15020.
- Acetyl-CoA + Octanoyl-CoA (n-C8:0CoA) <=> 3-Oxodecanoyl-CoA + CoA in the cytosol. acetyl-CoA C-acyltransferase (octanoyl-CoA) (r) (EC 2.3.1.16), encoded by ECP03048165_RS23375 or ECP03048165_RS15020.
- Acetyl-CoA + Decanoyl-CoA (n-C10:0CoA) <=> 3-Oxododecanoyl-CoA + CoA in the cytosol. acetyl-CoA C-acyltransferase (decanoyl-CoA) (r) (EC 2.3.1.16), encoded by ECP03048165_RS15020 or ECP03048165_RS23375.
- Acetyl-CoA + Dodecanoyl-CoA (n-C12:0CoA) <=> 3-Oxotetradecanoyl-CoA + CoA in the cytosol. acetyl-CoA C-acyltransferase (dodecanoyl-CoA) (r) (EC 2.3.1.16), encoded by ECP03048165_RS23375 or ECP03048165_RS15020.
- Acetyl-CoA + Tetradecanoyl-CoA (n-C14:0CoA) <=> 3-oxopalmitoyl-CoA(4-) + CoA in the cytosol. acetyl-CoA C-acyltransferase (tetradecanoyl-CoA) (r) (EC 2.3.1.16), encoded by ECP03048165_RS23375 or ECP03048165_RS15020.
- acyl carrier protein + Acetyl-CoA <=> Acetyl-ACP + CoA in the cytosol. Acetyl Coenzyme A Acp Transacylase (EC 2.3.1.38), encoded by ECP03048165_RS08290 and ECP03048165_RS08310.
- gamma-butyrobetainyl-CoA + NAD+ <=> crotonobetainyl-CoA + H+ + NADH in the cytosol. Butyrobetainyl-CoA conversion to crotonobetainyl-CoA, no gene assigned.
- L-Carnitine + crotonobetainyl-CoA <=> L-Carnitinyl-CoA + crotonobetaine in the cytosol. crotonobetainyl-CoA: carnitine CoA transferase (EC 2.8.3.21), encoded by ECP03048165_RS02300.
- acyl carrier protein + Malonyl-CoA <=> CoA + Malonyl-[acyl-carrier protein] in the cytosol. Malonyl Coenzyme A-Acp Transacylase (EC 2.3.1.85), encoded by ECP03048165_RS08295.

Genes: ECP03048165_RS15020, ECP03048165_RS23375, ECP03048165_RS17800, ECP03048165_RS08290, ECP03048165_RS08310, ECP03048165_RS02300, ECP03048165_RS08295

Subsystem: Fatty acid oxidation